biotin biosynthesis I in Bacteroidales bacterium 45-6
Subsystem of 1895719.0 (lanl/friendlyNets), a genome-scale metabolic model of Bacteroidales bacterium 45-6. It holds 9 reactions and 3 genes.
The model file names no subsystems; reactions are grouped by the subsystem or pathway that their identifiers have in BiGG, VMH, KEGG or MetaCyc, so a group may be only a fragment of its pathway.

1. rxn41452_c0, EC 2.1.1.197
   S-Adenosyl-L-methionine + Malonyl-acyl-carrierprotein- => S-Adenosyl-homocysteine + Malonyl-acp-methyl-ester  (cytosol)

2. 3-oxo-glutaryl-[acp] methyl ester synthase (rxn47768_c0)
   Malonyl-acp-methyl-ester + Malonyl-acyl-carrierprotein- => CO2 + ACP + 3-Ketoglutaryl-ACP-methyl-ester  (cytosol)

3. 3-oxo-glutaryl-[acp] methyl ester reductase (rxn21857_c0), EC 1.1.1.100
   3-Ketoglutaryl-ACP-methyl-ester + NADPH + H+ <=> 3-Hydroxyglutaryl-ACP-methyl-ester + NADP  (cytosol)
   Genes: OJU48398.1

4. RXN-11477 (rxn21858_c0), EC 4.2.1.59
   3-Hydroxyglutaryl-ACP-methyl-ester => H2O + Enoylglutaryl-ACP-methyl-esters  (cytosol)
   Genes: OJU56045.1

5. RXN-11478 (rxn21859_c0), EC 1.3.1.10
   Enoylglutaryl-ACP-methyl-esters + NADPH + H+ <=> Glutaryl-ACP-methyl-esters + NADP  (cytosol)
   Genes: OJU35917.1

6. RXN-11479 (rxn21860_c0), EC 2.3.1.41
   Malonyl-acyl-carrierprotein- + Glutaryl-ACP-methyl-esters => CO2 + ACP + 3-Ketopimeloyl-ACP-methyl-esters  (cytosol)

7. 3-oxo-pimeloyl-[acp] methyl ester reductase (rxn21861_c0), EC 1.1.1.100
   3-Ketopimeloyl-ACP-methyl-esters + NADPH + H+ <=> NADP + 3-hydroxypimeloyl-ACP-methyl-esters  (cytosol)
   Genes: OJU48398.1

8. RXN-11481 (rxn21862_c0), EC 4.2.1.59
   3-hydroxypimeloyl-ACP-methyl-esters => H2O + Enoylpimeloyl-ACP-methyl-esters  (cytosol)
   Genes: OJU56045.1

9. RXN-11482 (rxn21863_c0), EC 1.3.1.10
   Enoylpimeloyl-ACP-methyl-esters + NADPH + H+ <=> O-[S-(6-methoxycarbonylhexanoyl)pantetheine-4'-phosphoryl]-L-serine(1-) residue + NADP  (cytosol)
   Genes: OJU35917.1

Genes: OJU48398.1, OJU35917.1, OJU56045.1